One subsystem of AGORA2 Salmonella enterica subsp enterica serovar Agona str 46 E 09, a genome-scale metabolic model of Salmonella enterica subsp enterica serovar Agona str 46 E 09, version 2.01: 9 reactions and 11 genes.

1. 4 hydroxybenzoate carboxy lyase phenol forming
   4-hydroxybenzoate + H+ ⇌ CO2 + Phenol  (cytosol)
   Genes: SA46_RS14285

2. Aryl dialkyl phosphate hydrolase
   Aryl dialkyl phosphate + H2O ⇌ Dialkyl phosphate + H+ + Phenol  (cytosol)
   Genes: SA46_RS22705 or WP_001079739.1

3. 4-Nitrophenyl phosphate phosphohydrolase, EC 3.1.3.1, 3.1.3.2, 3.1.3.41
   4-nitrophenyl phosphate(2-) + H2O → H+ + phosphate + 4-Hydroxynitrobenzene, p-Nitrophenol  (cytosol)
   Genes: WP_000217910.1 or WP_000985574.1

4. ATP:anthranilate N-adenylyltransferase
   anthranilate + ATP ⇌ N-Adenylylanthranilate + Diphosphate  (cytosol)
   Genes: SA46_RS26610

5. 4-aminobenzoate,NADPH:oxygen oxidoreductase (1-hydroxylating, decarboxylating)
   4-Aminobenzoate + 2 H+ + NADPH + O2 → 4-Aminophenol + CO2 + H2O + NADP+  (cytosol)
   Genes: SA46_RS15230

6. 4-aminobenzoate,NADH:oxygen oxidoreductase (1-hydroxylating, decarboxylating)
   4-Aminobenzoate + 2 H+ + NADH + O2 → 4-Aminophenol + CO2 + H2O + NAD+  (cytosol)
   Genes: SA46_RS15230

7. Acylamide aminohydrolase, EC 3.5.1.4
   Benzamide + H2O → benzoate + Ammonium  (cytosol)
   Genes: SA46_RS20545

8. Dihydrophloroglucinol hydrolase
   Dihydrophloroglucinol + H2O ⇌ 3-Hydroxy-5-oxohexanoate + H+  (cytosol)
   Genes: WP_001098923.1 or SA46_RS16645

9. Mandelonitrile benzaldehyde-lyase
   Benzaldehyde cyanohydrin ⇌ Benzaldehyde + hydrogen cyanide  (cytosol)
   Genes: WP_001186148.1

Genes: SA46_RS14285, WP_000217910.1, WP_000985574.1, SA46_RS26610, SA46_RS15230, SA46_RS22705, WP_001079739.1, SA46_RS20545, WP_001098923.1, SA46_RS16645, WP_001186148.1

Subsystem: Aminobenzoate degradation